Ubiquinone and other terpenoid-quinone biosynthesis in an organism or community that the file does not name
Subsystem of S49_minglc_871_04-11-2021 (andreas-wagner-uzh/community-assembly-2022), a genome-scale metabolic model of an organism or community that the file does not name. It holds 4 reactions.
The model file names no subsystems; reactions are grouped by the subsystem or pathway that their identifiers have in BiGG, VMH, KEGG or MetaCyc, so a group may be only a fragment of its pathway.

- H2O + 4-Hydroxybenzoyl-CoA => CoA + 4hbz in the cytosol. 4-Hydroxybenzoyl-CoA hydrolase, no gene assigned.
- sbzcoa <=> H2O + 14dhncoa in the cytosol. rxn05024, no gene assigned.
- NADPH + O2 + H+ + cinnm => H2O + NADP + 4-Coumarate in the cytosol. trans-cinnamate,NADPH:oxygen oxidoreductase (4-hydroxylating), no gene assigned.
- O2 + p-hydroxyphenylpyruvate => CO2 + Homogentisate in the cytosol. 4-Hydroxyphenylpyruvate:oxygen oxidoreductase, no gene assigned.